529507.6 (emmamglass/ProbioticsAndWomensHealth): Sulfur metabolism
Organism: Proteus mirabilis HI4320
9 reactions and 24 genes.
The model file names no subsystems; reactions are grouped by the subsystem or pathway that their identifiers have in BiGG, VMH, KEGG or MetaCyc, so a group may be only a fragment of its pathway.
Identifiers like pmr:PMI2965 are KEGG genes, often of other species, which seem to stand in for this genome's matching genes.

1. dimethyl sulfide:menaquinone oxidoreductase, EC 1.8.5.3
   H2O + Methyl sulfide + mql7 <-> DMSO + Menaquinol  (cytosol)
   Genes: pmr:PMI2965 or dal:Dalk_4207 or pmr:PMI1204 or esa:ESA_01919 or pmr:PMI1205 or pmr:PMI1206 or pmr:PMI2966 or pmr:PMI2964 or pmr:PMI1707 or pmr:PMI1705 or dsy:DSY3408 or cpat:CLPA_c03820 or pmr:PMI1706 or lpil:LIP_0379

2. Phosphoadenylyl-Sulfate Reductase (Thioredoxin), EC 1.8.4.8
   3-phosphoadenylylsulfate + trdrd <-> Adenosine 3-5-bisphosphate + Sulfite + trdox + H+  (cytosol)
   Genes: rer:RER_pREL1-00830 or pmr:PMI2248

3. thiosulfate:cyanide sulfurtranserase, EC 2.8.1.1
   HCN + H2S2O3 <-> Thiocyanate + H+ + Sulfite  (cytosol)
   Genes: frf:LO80_06760 or pmr:PMI0623 or pmr:PMI2927

4. Sulfite Reductase (Ferredoxin), EC 1.8.7.1
   6 H+ + Sulfite + 6 Reducedferredoxin <-> 3 H2O + H2S + 6 Oxidizedferredoxin  (cytosol)
   Genes: ppn:Palpr_1617

5. hydrogen-sulfide:flavocytochrome c oxidoreductase, EC 1.8.2.3
   2 Cytochrome c3+ + H2S <-> H+ + S + 2 Cytochrome c2+  (cytosol)
   Genes: afq:AFA_06230

6. alkanesulfonate, reduced-FMN:oxygen oxidoreductase, EC 1.14.14.5
   Alkanesulfonate + O2 + FMNH2 <-> H2O + FMN + Sulfite + RCHO  (cytosol)
   Genes: pam:PANA_1376

7. thiosulfate:6-decylubiquinone oxidoreductase, EC 1.8.5.2
   Decylubiquinone + 2 H2S2O3 <-> Decylubiquinol + Tetrathionate  (cytosol)
   Genes: clg:Calag_1231

8. 3'-Phospho-5'-Adenylyl Sulfate 3'-Phosphohydrolase, EC 3.1.3.7
   H2O + 3-phosphoadenylylsulfate -> Phosphate + APS  (cytosol)
   Genes: pmr:PMI3385

9. L-Homocysteine Hydrogen-Sulfide-Lyase (Deaminating; 2-Oxobutanoate-Forming), EC 4.4.1.2
   H2O + Homocysteine -> NH3 + H+ + 2-Oxobutyrate + H2S  (cytosol)

Genes: pmr:PMI2965, dal:Dalk_4207, pmr:PMI1204, esa:ESA_01919, pmr:PMI1205, pmr:PMI1206, pmr:PMI2966, pmr:PMI2964, pmr:PMI1707, pmr:PMI1705, dsy:DSY3408, cpat:CLPA_c03820, pmr:PMI1706, lpil:LIP_0379, rer:RER_pREL1-00830, pmr:PMI2248, clg:Calag_1231, frf:LO80_06760, pmr:PMI0623, pmr:PMI2927, afq:AFA_06230, ppn:Palpr_1617, pam:PANA_1376, pmr:PMI3385